guanosine deoxyribonucleotides de novo biosynthesis II in Ectocarpus
Subsystem of phaeogem Ectocarpus sp2 MALE, a genome-scale metabolic model of Ectocarpus. It holds 3 reactions and 25 genes.

- GDP + a reduced thioredoxin => dGDP + an oxidized thioredoxin + H2O in the cytosol. ribonucleoside-diphosphate reductase activity, thioredoxin disulfide as acceptor, encoded by (Ecto_sp2_M_contig249_6924_1) or (Ecto_sp2_M_contig12022_1541_1) or (Ecto_sp2_M_contig1925_5198_1) or (Ecto_sp2_M_contig2117_5875_1) or (Ecto_sp2_M_contig55_12106_1) or (Ecto_sp2_M_contig12022_1541_1 and Ecto_sp2_M_contig6597_13528_1) or (Ecto_sp2_M_contig9458_16367_1 and Ecto_sp2_M_contig30803_8283_1 and Ecto_sp2_M_contig11440_1113_1) or (Ecto_sp2_M_contig9458_16367_1) or (Ecto_sp2_M_contig981_16691_1) or (Ecto_sp2_M_contig8493_15494_1) or (Ecto_sp2_M_contig6597_13528_1) or (Ecto_sp2_M_contig11440_1113_1) or (Ecto_sp2_M_contig30803_8283_1).
- ATP + dGDP => ADP + dGTP in the cytosol. nucleoside diphosphate kinase, encoded by (Ecto_sp2_M_contig3102_8329_1) or (Ecto_sp2_M_contig7931_14932_1) or (Ecto_sp2_M_contig9969_16819_1) or (Ecto_sp2_M_contig12022_1541_1) or (Ecto_sp2_M_contig126_1892_1) or (Ecto_sp2_M_contig1754_4554_1) or (Ecto_sp2_M_contig2835_7738_1) or (Ecto_sp2_M_contig12022_1541_1 and Ecto_sp2_M_contig6597_13528_1) or (Ecto_sp2_M_contig2928_7945_1 and Ecto_sp2_M_contig9969_16819_1) or (Ecto_sp2_M_contig4720_10979_1) or (Ecto_sp2_M_contig6597_13528_1) or (Ecto_sp2_M_contig2928_7945_1) or (Ecto_sp2_M_contig2869_7808_1) or (Ecto_sp2_M_contig981_16691_1) or (Ecto_sp2_M_contig8493_15494_1) or (Ecto_sp2_M_contig2571_7155_1) or (Ecto_sp2_M_contig9458_16367_1) or (Ecto_sp2_M_contig11440_1113_1) or (Ecto_sp2_M_contig9458_16367_1 and Ecto_sp2_M_contig30803_8283_1 and Ecto_sp2_M_contig11440_1113_1) or (Ecto_sp2_M_contig5929_12681_1) or (Ecto_sp2_M_contig30803_8283_1) or (Ecto_sp2_M_contig5293_11816_1) or (Ecto_sp2_M_contig8985_15952_1) or (Ecto_sp2_M_contig411_10101_1).
- GDP + a reduced NrdH glutaredoxin-like protein => dGDP + an oxidized NrdH glutaredoxin-like protein + H2O in the cytosol. RXN0-748, encoded by (Ecto_sp2_M_contig12022_1541_1) or (Ecto_sp2_M_contig2117_5875_1) or (Ecto_sp2_M_contig249_6924_1) or (Ecto_sp2_M_contig1925_5198_1) or (Ecto_sp2_M_contig55_12106_1) or (Ecto_sp2_M_contig9458_16367_1 and Ecto_sp2_M_contig30803_8283_1 and Ecto_sp2_M_contig11440_1113_1) or (Ecto_sp2_M_contig12022_1541_1 and Ecto_sp2_M_contig6597_13528_1).

Genes: Ecto_sp2_M_contig3102_8329_1, Ecto_sp2_M_contig7931_14932_1, Ecto_sp2_M_contig9969_16819_1, Ecto_sp2_M_contig12022_1541_1, Ecto_sp2_M_contig126_1892_1, Ecto_sp2_M_contig1754_4554_1, Ecto_sp2_M_contig2835_7738_1, Ecto_sp2_M_contig6597_13528_1, Ecto_sp2_M_contig2928_7945_1, Ecto_sp2_M_contig4720_10979_1, Ecto_sp2_M_contig2869_7808_1, Ecto_sp2_M_contig981_16691_1, Ecto_sp2_M_contig8493_15494_1, Ecto_sp2_M_contig2571_7155_1, Ecto_sp2_M_contig9458_16367_1, Ecto_sp2_M_contig11440_1113_1, Ecto_sp2_M_contig30803_8283_1, Ecto_sp2_M_contig5929_12681_1, Ecto_sp2_M_contig5293_11816_1, Ecto_sp2_M_contig8985_15952_1, Ecto_sp2_M_contig411_10101_1, Ecto_sp2_M_contig249_6924_1, Ecto_sp2_M_contig1925_5198_1, Ecto_sp2_M_contig2117_5875_1, Ecto_sp2_M_contig55_12106_1